Valine, leucine and isoleucine degradation in an organism or community that the file does not name
Subsystem of Sporosarcina_sp_MAG_02_testmultiplegenomes (TheMEMOLab/SalmonMicrobialGenomeAtlas_SMGA), a genome-scale metabolic model of an organism or community that the file does not name. It holds 19 reactions and 19 genes.
The model file names no subsystems; reactions are grouped by the subsystem or pathway that their identifiers have in BiGG, VMH, KEGG or MetaCyc, so a group may be only a fragment of its pathway.

1. Methylmalonyl CoA CoA carbonylmutase, EC 5.4.99.2
   Succinyl-CoA → mmcoa_R  (cytosol)
   Genes: Sporosarcina_sp._MAG_02__testmultiplegenomes.RAST.CDS.1967 or Sporosarcina_sp._MAG_02__testmultiplegenomes.RAST.CDS.1583

2. Methylmalonyl CoA epimerase, EC 5.1.99.1
   mmcoa_R ⇌ mmcoa_S  (cytosol)
   Genes: Sporosarcina_sp._MAG_02__testmultiplegenomes.RAST.CDS.1803

3. acetyl CoA propanoyl CoA 2 C acetyltransferase, EC 2.3.1.16, 2.3.1.9
   Acetyl-CoA + Propanoyl-CoA ⇌ CoA + 2-Methyl-3-acetoacetyl-CoA  (cytosol)
   Genes: Sporosarcina_sp._MAG_02__testmultiplegenomes.RAST.CDS.1842 or (Sporosarcina_sp._MAG_02__testmultiplegenomes.RAST.CDS.252 or Sporosarcina_sp._MAG_02__testmultiplegenomes.RAST.CDS.2628)

4. 2S 3S 3 hydroxy 2 methylbutanoyl CoA NAD plus oxidoreductase, EC 1.1.1.178, 1.1.1.35
   NAD+ + (S)-3-Hydroxy-2-methylbutyryl-CoA ⇌ H+ + NADH + 2-Methyl-3-acetoacetyl-CoA  (cytosol)
   Genes: Sporosarcina_sp._MAG_02__testmultiplegenomes.RAST.CDS.1478

5. L leucine NAD plus oxidoreductase deaminating, EC 1.4.1.9
   H2O + NAD+ + L-Leucine ⇌ H+ + Ammonium + NADH + 4-Methyl-2-oxopentanoate  (cytosol)
   Genes: Sporosarcina_sp._MAG_02__testmultiplegenomes.RAST.CDS.1453

6. L Leucine 2 oxoglutarate aminotransferase, EC 2.6.1.42, 2.6.1.6, 2.6.1.67
   2-Oxoglutarate + L-Leucine ⇌ L-Glutamate + 4-Methyl-2-oxopentanoate  (cytosol)
   Genes: Sporosarcina_sp._MAG_02__testmultiplegenomes.RAST.CDS.1626 or Sporosarcina_sp._MAG_02__testmultiplegenomes.RAST.CDS.3001

7. R07601, EC 1.2.4.4
   H+ + Thiamine diphosphate + 4-Methyl-2-oxopentanoate → CO2 + 3-Methyl-1-hydroxybutyl-TPP  (cytosol)
   Genes: Sporosarcina_sp._MAG_02__testmultiplegenomes.RAST.CDS.1551 and Sporosarcina_sp._MAG_02__testmultiplegenomes.RAST.CDS.1550

8. L Valine 2 oxoglutarate aminotransferase, EC 2.6.1.42, 2.6.1.6
   2-Oxoglutarate + L-Valine ⇌ L-Glutamate + 3-Methyl-2-oxobutanoate  (cytosol)
   Genes: Sporosarcina_sp._MAG_02__testmultiplegenomes.RAST.CDS.3001 or Sporosarcina_sp._MAG_02__testmultiplegenomes.RAST.CDS.1626

9. L Valine NAD plus oxidoreductasedeaminating, EC 1.4.1.-, 1.4.1.23, 1.4.1.9
   H2O + NAD+ + L-Valine ⇌ H+ + Ammonium + NADH + 3-Methyl-2-oxobutanoate  (cytosol)
   Genes: Sporosarcina_sp._MAG_02__testmultiplegenomes.RAST.CDS.1453

10. R07599, EC 1.2.4.4
   H+ + Thiamine diphosphate + 3-Methyl-2-oxobutanoate → CO2 + 2m1hptpp  (cytosol)
   Genes: Sporosarcina_sp._MAG_02__testmultiplegenomes.RAST.CDS.1551 and Sporosarcina_sp._MAG_02__testmultiplegenomes.RAST.CDS.1550

11. R07600, EC 1.2.4.4
   Lipoamide + 2m1hptpp ⇌ Thiamine diphosphate + S-(2-Methylpropanoyl)-dihydrolipoamide  (cytosol)
   Genes: Sporosarcina_sp._MAG_02__testmultiplegenomes.RAST.CDS.1550 and Sporosarcina_sp._MAG_02__testmultiplegenomes.RAST.CDS.1551

12. 2 methylpropanoyl CoA enzyme N6 dihydrolipoyllysine S 2 methylpropanoyltransferase, EC 2.3.1.168
   Dihydrolipoamide + Isobutyryl-CoA ⇌ CoA + S-(2-Methylpropanoyl)-dihydrolipoamide  (cytosol)
   Genes: Sporosarcina_sp._MAG_02__testmultiplegenomes.RAST.CDS.1549

13. R07603, EC 1.2.4.4
   H+ + Thiamine diphosphate + (S)-3-Methyl-2-oxopentanoate → CO2 + 2m1hbtpp  (cytosol)
   Genes: Sporosarcina_sp._MAG_02__testmultiplegenomes.RAST.CDS.1551 and Sporosarcina_sp._MAG_02__testmultiplegenomes.RAST.CDS.1550

14. L Isoleucine 2 oxoglutarate aminotransferase, EC 2.6.1.42
   2-Oxoglutarate + L-Isoleucine ⇌ L-Glutamate + (S)-3-Methyl-2-oxopentanoate  (cytosol)
   Genes: Sporosarcina_sp._MAG_02__testmultiplegenomes.RAST.CDS.3001 or Sporosarcina_sp._MAG_02__testmultiplegenomes.RAST.CDS.1626

15. Propanoyl CoA carbon dioxide ligase ADP forming, EC 6.4.1.3
   ATP + Bicarbonate + Propanoyl-CoA → H+ + ADP + Phosphate + mmcoa_S  (cytosol)
   Genes: Sporosarcina_sp._MAG_02__testmultiplegenomes.RAST.CDS.1804

16. 3 methylbutanoyl CoA acceptor 2 3 oxidoreductase, EC 1.3.8.4, 1.3.99.10, 1.3.99.3
   FADH2 + 3-Methylbut-2-enoyl-CoA → H+ + FAD + Isovaleryl-CoA  (cytosol)
   Genes: Sporosarcina_sp._MAG_02__testmultiplegenomes.RAST.CDS.2263

17. 3 Methylcrotonoyl CoA carbon dioxide ligase ADP forming, EC 6.4.1.4
   ATP + Bicarbonate + 3-Methylbut-2-enoyl-CoA → H+ + ADP + Phosphate + 3-Methylglutaconyl-CoA  (cytosol)
   Genes: Sporosarcina_sp._MAG_02__testmultiplegenomes.RAST.CDS.2599

18. 2S 3S 3 Hydroxy 2 methylbutanoyl CoA hydro liase, EC 4.2.1.17
   (S)-3-Hydroxy-2-methylbutyryl-CoA ⇌ H2O + Trans-2-Methylbut-2-enoyl-CoA  (cytosol)
   Genes: Sporosarcina_sp._MAG_02__testmultiplegenomes.RAST.CDS.2105 or Sporosarcina_sp._MAG_02__testmultiplegenomes.RAST.CDS.196 or Sporosarcina_sp._MAG_02__testmultiplegenomes.RAST.CDS.2601

19. S 3 Hydroxyisobutyryl CoA hydro lyase, EC 4.2.1.17
   H2O + 2-Methylprop-2-enoyl-CoA ⇌ (S)-3-Hydroxyisobutyryl-CoA  (cytosol)
   Genes: Sporosarcina_sp._MAG_02__testmultiplegenomes.RAST.CDS.2105 or Sporosarcina_sp._MAG_02__testmultiplegenomes.RAST.CDS.196 or Sporosarcina_sp._MAG_02__testmultiplegenomes.RAST.CDS.2601